# 2-Acyl-sn-glycero-3-phosphoethanolamine (N-C14:0) metabolism (SMP0688762)

Organism: Megasphaera elsdenii DSM 20460
Category: Metabolite Pathway / Metabolic
Propagated by homology from SMP0653515

## Summary
The metabolism of 1-Acyl-sn-glycero-3-phosphoethanolamine compounds represents a tightly coordinated sequence of biosynthetic and degradative processes that connect lipid metabolism with central carbon pathways such as glycolysis. The pathway typically begins with the formation of glycerol 3-phosphate, generated through the NADPH-dependent reduction of dihydroxyacetone phosphate (DHAP) by glycerol-3-phosphate dehydrogenase, linking the lipid pathway to glycolytic intermediates. This glycerol 3-phosphate then serves as a foundational scaffold for phospholipid biosynthesis. In the first acylation step, glycerol-3-phosphate acyltransferase transfers an acyl group from a corresponding acyl-CoA (such as lauroyl-, myristoyl-, or palmitoyl-CoA) to the sn-1 position, producing a lysophosphatidic acid (LysoPA) species. A second acyl chain, typically unsaturated, is added at the sn-2 position by 1-acylglycerol-3-phosphate O-acyltransferase, forming a fully acylated phosphatidic acid (PA). This PA is then activated by CDP-diglyceride synthetase using cytidine triphosphate (CTP) to yield CDP-diacylglycerol (CDP-DG), a key intermediate in the biosynthesis of phospholipids. Through the action of phosphatidylserine synthase, L-serine is incorporated to form phosphatidylserine (PS), which is subsequently decarboxylated by phosphatidylserine decarboxylase to produce phosphatidylethanolamine (PE). This PE can then undergo N-acylation of its ethanolamine headgroup, catalyzed by phospholipase A1, which transfers an additional acyl group (often saturated) from an acyl-CoA to form 1-Acyl-sn-glycero-3-phosphoethanolamine (N-acyl-PE). At this point, the N-acyl-PE molecule may function as a membrane-associated signaling or structural lipid. However, it can also be routed back into central metabolism. Glycerophosphoryl diester phosphodiesterase hydrolyzes the compound to yield 1-acyl-sn-glycerol 3-phosphate, ethanolamine, and a proton. The liberated ethanolamine is further catabolized by ethanolamine ammonia-lyase, which converts it into acetaldehyde and ammonia. Acetaldehyde is then oxidized by acetaldehyde dehydrogenase in the presence of NAD⁺ and Coenzyme A to form acetyl-CoA, a core metabolic intermediate that feeds directly into the TCA cycle or glycolysis via the acetyl-CoA.